GCA_030296915.1 (dienerlab/2026_strain_course): sedoheptulose bisphosphate bypass
Organism: an organism or community that the file does not name
5 reactions and 5 genes.

1. D-fructose-1,6-bisphosphate D-glyceraldehyde-3-phosphate-lyase (glycerone-phosphate-forming) (rxn00786_c0), EC 4.1.2.13
   D-fructose-1,6-bisphosphate ⇌ Glycerone-phosphate + Glyceraldehyde3-phosphate  (cytosol)
   Genes: AP028031_1_2074 or AP028031_1_2445 or AP028031_1_324

2. Sedoheptulose 1,7-bisphosphate D-glyceraldehyde-3-phosphate-lyase (rxn01334_c0), EC 4.1.2.13
   Sedoheptulose 1,7-bisphosphate ⇌ Glycerone-phosphate + D-Erythrose4-phosphate  (cytosol)
   Genes: AP028031_1_2074 or AP028031_1_2445 or AP028031_1_324

3. D-Fructose 1-phosphate D-glyceraldehyde-3-phosphate-lyase (rxn01870_c0), EC 4.1.2.13
   D-fructose-1-phosphate ⇌ Glycerone-phosphate + D-Glyceraldehyde  (cytosol)
   Genes: AP028031_1_2074 or AP028031_1_2445 or AP028031_1_324

4. beta-D-fructose-1,6-bisphosphate D-glyceraldehyde-3-phosphate-lyase (glycerone-phosphate-forming) (rxn15116_c0), EC 4.1.2.13
   1,6-di-O-phosphonato-beta-D-fructofuranose ⇌ Glycerone-phosphate + Glyceraldehyde3-phosphate  (cytosol)
   Genes: AP028031_1_2074 or AP028031_1_2445 or AP028031_1_324

5. ATP:Sedoheptulose 7-phosphate 1-phosphotransferase (rxn01343_c0), EC 2.7.1.11
   ATP + Sedoheptulose7-phosphate → H+ + ADP + Sedoheptulose 1,7-bisphosphate  (cytosol)
   Genes: AP028031_1_251 or AP028031_1_97